Thiamine metabolism in Anaplasma phagocytophilum str. HZ
Subsystem of KBase model GCF_000013125.1, a genome-scale metabolic model of Anaplasma phagocytophilum str. HZ. It holds 6 reactions and 4 genes.
The model file names no subsystems; reactions are grouped by the subsystem or pathway that their identifiers have in BiGG, VMH, KEGG or MetaCyc, so a group may be only a fragment of its pathway.

- ATP + Toxopyrimidine ⇌ ADP + H+ + 4-Amino-5-phosphomethyl-2-methylpyrimidine in the cytosol. ATP:4-amino-5-hydroxymethyl-2-methylpyrimidine 5-phosphotransferase (EC 2.7.1.49), encoded by APH_RS03930 and APH_RS05880.
- ATP + H+ + 4-Amino-5-phosphomethyl-2-methylpyrimidine ⇌ ADP + 4-Amino-2-methyl-5-diphosphomethylpyrimidine in the cytosol. ATP:4-amino-2-methyl-5-phosphomethylpyrimidine phosphotransferase (EC 2.7.4.7), encoded by APH_RS03930 and APH_RS05880.
- 4-Methyl-5--2-phosphoethyl-thiazole + 4-Amino-2-methyl-5-diphosphomethylpyrimidine ⇌ PPi + Thiamine phosphate in the cytosol. 2-methyl-4-amino-5-hydroxymethylpyrimidine-diphosphate:4-methyl-5-(2-phosphoethyl)-thiazole 2-methyl-4-aminopyridine-5-methenyltransferase (EC 2.5.1.3), encoded by APH_RS05880.
- ATP + H+ + Thiamine phosphate ⇌ ADP + TPP in the cytosol. ATP:thiamin-phosphate phosphotransferase (EC 2.7.4.16), encoded by APH_RS03025.
- Glycine → 3 H+ + Iminoglycine in the cytosol. glycine oxidase (EC 1.4.3.19), encoded by APH_RS01420.
- Pyruvate + H+ + Glyceraldehyde3-phosphate → CO2 + 1-deoxy-D-xylulose5-phosphate in the cytosol. 1-Deoxy-D-xylulose-5-phosphate pyruvate-lyase (carboxylating) (EC 2.2.1.7), no gene assigned.